staphyloferrin A biosynthesis in an organism or community that the file does not name
Subsystem of PJ (cumbof/muODE), a genome-scale metabolic model of an organism or community that the file does not name. It holds 5 reactions and 3 genes.

1. glutamine racemase (rxn00417_c0), EC 5.1.1.10, 5.1.1.1
   L-Glutamine ⇌ D-Glutamine  (cytosol)
   Genes: CP102285_1_1215 or CP102285_1_2562 or CP102285_1_2887

2. serine racemase (rxn00425_c0), EC 5.1.1.10, 5.1.1.1
   L-Serine ⇌ D-Serine  (cytosol)
   Genes: CP102285_1_1215 or CP102285_1_2562 or CP102285_1_2887

3. ornithine racemase (rxn00472_c0), EC 5.1.1.10, 5.1.1.1
   Ornithine ⇌ D-Ornithine  (cytosol)
   Genes: CP102285_1_1215 or CP102285_1_2562 or CP102285_1_2887

4. 2-Amino-3-mercaptopropionic acid racemase (rxn00652_c0), EC 5.1.1.10, 5.1.1.1
   L-Cysteine ⇌ D-Cysteine  (cytosol)
   Genes: CP102285_1_1215 or CP102285_1_2562 or CP102285_1_2887

5. amino-acid racemase (rxn05955_c0), EC 5.1.1.10, 5.1.1.1
   L-Amino acid ⇌ D-Amino acid  (cytosol)
   Genes: CP102285_1_1215 or CP102285_1_2562 or CP102285_1_2887

Genes: CP102285_1_1215, CP102285_1_2562, CP102285_1_2887